Butanoate metabolism in Shigella flexneri 2a str 2457T
Subsystem of AGORA2 Shigella flexneri 2a str 2457T, a genome-scale metabolic model of Shigella flexneri 2a str 2457T, version 2.01. It holds 3 reactions and 4 genes.

reaction | equation | compartment | EC | gene rule | PMID
3HBCOAE: (S)-3-Hydroxybutanoyl-coa[c] 3-epimerase | (S)-3-hydroxybutanoyl-CoA(4-) ⇌ (R)-3-hydroxybutanoyl-CoA(4-) | cytosol | 5.1.2.3 | S_RS19985 or S_RS13420 | -
ACOAD1: acyl-CoA dehydrogenase (butanoyl-CoA) | crotonoyl-CoA(4-) + proton + Nicotinamide adenine dinucleotide - reduced ⇌ Butanoyl-CoA + Nicotinamide adenine dinucleotide | cytosol | 1.3.8.1 | S_RS01505 | -
SSALxr: succinate-semialdehyde dehydrogenase (NAD), reversible | Water + Nicotinamide adenine dinucleotide + Succinic semialdehyde ⇌ 2 proton + Nicotinamide adenine dinucleotide - reduced + Succinate | cytosol | 1.2.1.16, 1.2.1.24 | S_RS08945 | -

Genes: S_RS19985, S_RS13420, S_RS01505, S_RS08945